pyridoxal 5'-phosphate biosynthesis I in an organism or community that the file does not name
Subsystem of bin_023 (David-Lee86/min-com-choc), a genome-scale metabolic model of an organism or community that the file does not name. It holds 7 reactions and 5 genes.

reaction | equation | compartment | EC | gene rule | PMID
RXN-13179 | 4-phosphooxy-L-threonine + NAD+ -> 3-amino-1-hydroxyacetone 1-phosphate + CO2 + NADH | cytosol | - | (bin_023_contig74_6446_6799_-) or (bin_023_contig74_5894_6349_-) | -
PDXJ-RXN: pyridoxine 5'-phosphate synthase | 1-deoxy-D-xylulose 5-phosphate + 3-amino-1-hydroxyacetone 1-phosphate -> H+ + pyridoxine 5'-phosphate + phosphate + 2 H2O | cytosol | - | - | -
PNPOXI-RXN: Pyridoxine 5-phosphate:oxygen oxidoreductase (deaminating) | dioxygen + pyridoxine 5'-phosphate -> hydrogen peroxide + pyridoxal 5'-phosphate | cytosol | - | (bin_023_contig68_15742_16365_+) or (bin_023_contig68_16367_16510_+) | -
ERYTH4PDEHYDROG-RXN: D-erythrose 4-phosphate:NAD+ oxidoreductase | D-erythrose 4-phosphate + NAD+ + H2O -> 4-phospho-D-erythronate + NADH + 2 H+ | cytosol | - | bin_023_contig36_61682_62698_+ | -
ERYTHRON4PDEHYDROG-RXN: 4-phospho-D-erythronate:NAD+ 2-oxidoreductase | 4-phospho-D-erythronate + NAD+ -> H+ + (3R)-3-hydroxy-2-oxo-4 phosphooxybutanoate + NADH | cytosol | - | - | -
PSERTRANSAMPYR-RXN: 3-O-phospho-L-serine:2-oxoglutarate aminotransferase | 4-phosphooxy-L-threonine + 2-oxoglutarate <-> (3R)-3-hydroxy-2-oxo-4 phosphooxybutanoate + L-glutamate | cytosol | - | - | -
DXS-RXN: 1-Deoxy-D-xylulose-5-phosphate pyruvate-lyase (carboxylating) | H+ + pyruvate + D-glyceraldehyde 3-phosphate -> 1-deoxy-D-xylulose 5-phosphate + CO2 | cytosol | - | - | -

Genes: bin_023_contig74_6446_6799_-, bin_023_contig74_5894_6349_-, bin_023_contig36_61682_62698_+, bin_023_contig68_15742_16365_+, bin_023_contig68_16367_16510_+